One subsystem of blankName (bsc-life/mteapy), a genome-scale metabolic model of Homo sapiens: 4179 reactions and 583 genes (part 19 of 19).

reaction | equation | compartment | EC | gene rule | PMID
Transport of 1-Eicosatrienoylglycerophosphocholine (Delta 11, 14, 17), Vescicular | 1-Eicosatrienoylglycerophosphocholine (Delta 11, 14, 17) [extracellular] → 1-Eicosatrienoylglycerophosphocholine (Delta 11, 14, 17) [cytosol] | several | - | - | 10856719
Transport of 1-Heptadecanoylglycerophosphocholine | ATP [cytosol] + H2O [cytosol] + 1-Heptadecanoylglycerophosphocholine [cytosol] → ADP [cytosol] + H+ [cytosol] + Pi [cytosol] + 1-Heptadecanoylglycerophosphocholine [extracellular] | several | 3.6.3.44, 3.6.3.1 | ABCB4 or ATP8B1 or ATP8B2 or ABCA1 or ATP10A | 9070263, 11355874, 25947375
Transport of 1-Heptadecanoylglycerophosphocholine, Vescicular | 1-Heptadecanoylglycerophosphocholine [extracellular] → 1-Heptadecanoylglycerophosphocholine [cytosol] | several | - | - | 10856719
Transport of 1-Linoleoylglycerophosphocholine (Delta 9, 12) | ATP [cytosol] + H2O [cytosol] + 1-Linoleoylglycerophosphocholine (Delta 9,12) [cytosol] → ADP [cytosol] + H+ [cytosol] + Pi [cytosol] + 1-Linoleoylglycerophosphocholine (Delta 9,12) [extracellular] | several | 3.6.3.44, 3.6.3.1 | ABCB4 or ATP8B1 or ATP8B2 or ABCA1 or ATP10A | 9070263, 11355874, 25947375
Transport of 1-Linoleoylglycerophosphocholine (Delta 9, 12), Vescicular | 1-Linoleoylglycerophosphocholine (Delta 9,12) [extracellular] → 1-Linoleoylglycerophosphocholine (Delta 9,12) [cytosol] | several | 3.6.3.44, 3.6.3.1 | - | 10856719
Transport of 1-Myristoylglycerophosphocholine | ATP [cytosol] + H2O [cytosol] + 1-Myristoylglycerophosphocholine [cytosol] → ADP [cytosol] + H+ [cytosol] + Pi [cytosol] + 1-Myristoylglycerophosphocholine [extracellular] | several | 3.6.3.44, 3.6.3.1 | ABCB4 or ATP8B1 or ATP8B2 or ABCA1 or ATP10A | 9070263, 11355874, 25947375
Transport of 1-Myristoylglycerophosphocholine, Vescicular | 1-Myristoylglycerophosphocholine [extracellular] → 1-Myristoylglycerophosphocholine [cytosol] | several | - | - | 10856719
Transport of 1-Pentadecanoylglycerophosphocholine, Sn1-Lpc (15:0) | ATP [cytosol] + H2O [cytosol] + 1-Pentadecanoylglycerophosphocholine, Sn1-Lpc (15:0) [cytosol] → ADP [cytosol] + H+ [cytosol] + Pi [cytosol] + 1-Pentadecanoylglycerophosphocholine, Sn1-Lpc (15:0) [extracellular] | several | 3.6.3.44, 3.6.3.1 | ABCB4 or ATP8B1 or ATP8B2 or ABCA1 or ATP10A | 9070263, 11355874, 25947375
Transport of 1-Pentadecanoylglycerophosphocholine, Sn1-Lpc (15:0), Vescicular | 1-Pentadecanoylglycerophosphocholine, Sn1-Lpc (15:0) [extracellular] → 1-Pentadecanoylglycerophosphocholine, Sn1-Lpc (15:0) [cytosol] | several | - | - | 10856719
Transport of 1-Octadeca-Trienoylglycerophosphocholine, Sn1-Lpc (18:3, Delta 9, 12, 15) | ATP [cytosol] + H2O [cytosol] + 1-Octadeca-Trienoylglycerophosphocholine, Sn1-Lpc (18:3, Delta 9, 12, 15) [cytosol] → ADP [cytosol] + H+ [cytosol] + Pi [cytosol] + 1-Octadeca-Trienoylglycerophosphocholine, Sn1-Lpc (18:3, Delta 9, 12, 15) [extracellular] | several | 3.6.3.44, 3.6.3.1 | ABCB4 or ATP8B1 or ATP8B2 or ABCA1 or ATP10A | 9070263, 11355874, 25947375
Transport of 1-Octadeca-Trienoylglycerophosphocholine, Sn1-Lpc (18:3, Delta 9, 12, 15), Vescicular | 1-Octadeca-Trienoylglycerophosphocholine, Sn1-Lpc (18:3, Delta 9, 12, 15) [extracellular] → 1-Octadeca-Trienoylglycerophosphocholine, Sn1-Lpc (18:3, Delta 9, 12, 15) [cytosol] | several | - | - | 10856719
Transport of 1-Octadeca-Trienoylglycerophosphocholine, Sn1-Lpc (18:3, Delta 6, 9, 12) | ATP [cytosol] + H2O [cytosol] + 1-Octadeca-Trienoylglycerophosphocholine, Sn1-Lpc (18:3, Delta 6, 9, 12) [cytosol] → ADP [cytosol] + H+ [cytosol] + Pi [cytosol] + 1-Octadeca-Trienoylglycerophosphocholine, Sn1-Lpc (18:3, Delta 6, 9, 12) [extracellular] | several | 3.6.3.44, 3.6.3.1 | ABCB4 or ATP8B1 or ATP8B2 or ABCA1 or ATP10A | 9070263, 11355874, 25947375
Transport of 1-Octadeca-Trienoylglycerophosphocholine, Sn1-Lpc (18:3, Delta 6, 9, 12), Vescicular | 1-Octadeca-Trienoylglycerophosphocholine, Sn1-Lpc (18:3, Delta 6, 9, 12) [extracellular] → 1-Octadeca-Trienoylglycerophosphocholine, Sn1-Lpc (18:3, Delta 6, 9, 12) [cytosol] | several | - | - | 10856719
Transport of 1-NoNADecanoylglycerophosphocholine, Sn1-Lpc (19:0) | ATP [cytosol] + H2O [cytosol] + 1-Nonadecanoylglycerophosphocholine, Sn1-Lpc (19:0) [cytosol] → ADP [cytosol] + H+ [cytosol] + Pi [cytosol] + 1-Nonadecanoylglycerophosphocholine, Sn1-Lpc (19:0) [extracellular] | several | 3.6.3.44, 3.6.3.1 | ABCB4 or ATP8B1 or ATP8B2 or ABCA1 or ATP10A | 9070263, 11355874, 25947375
Transport of 1-NoNADecanoylglycerophosphocholine, Sn1-Lpc (19:0), Vescicular | 1-Nonadecanoylglycerophosphocholine, Sn1-Lpc (19:0) [extracellular] → 1-Nonadecanoylglycerophosphocholine, Sn1-Lpc (19:0) [cytosol] | several | 3.6.3.44, 3.6.3.1 | - | 10856719
Transport of 1-Eicosenoylglycerophosphocholine (Delta 11) , Sn1-Lpc (20:1) | ATP [cytosol] + H2O [cytosol] + 1-Eicosenoylglycerophosphocholine (Delta 11) ,Sn1-Lpc (20:1) [cytosol] → ADP [cytosol] + H+ [cytosol] + Pi [cytosol] + 1-Eicosenoylglycerophosphocholine (Delta 11) ,Sn1-Lpc (20:1) [extracellular] | several | 3.6.3.44, 3.6.3.1 | ABCB4 or ATP8B1 or ATP8B2 or ABCA1 or ATP10A | 9070263, 11355874, 25947375
Transport of 1-Eicosenoylglycerophosphocholine (Delta 11) , Sn1-Lpc (20:1), Vescicular | 1-Eicosenoylglycerophosphocholine (Delta 11) ,Sn1-Lpc (20:1) [extracellular] → 1-Eicosenoylglycerophosphocholine (Delta 11) ,Sn1-Lpc (20:1) [cytosol] | several | 3.6.3.44, 3.6.3.1 | - | 10856719
Transport of 1-Dihomo-Linolenoylglycerophosphocholine (20:3, Delta 8, 11, 14), Lysopc A C20:3 | ATP [cytosol] + H2O [cytosol] + 1-Dihomo-Linolenoylglycerophosphocholine (20:3, Delta 8, 11, 14), Lysopc A C20:3 [cytosol] → ADP [cytosol] + H+ [cytosol] + Pi [cytosol] + 1-Dihomo-Linolenoylglycerophosphocholine (20:3, Delta 8, 11, 14), Lysopc A C20:3 [extracellular] | several | 3.6.3.44, 3.6.3.1 | ABCB4 or ATP8B1 or ATP8B2 or ABCA1 or ATP10A | 9070263, 11355874, 25947375
Transport of 1-Dihomo-Linolenoylglycerophosphocholine (20:3, Delta 8, 11, 14), Lysopc A C20:3, Vescicular | 1-Dihomo-Linolenoylglycerophosphocholine (20:3, Delta 8, 11, 14), Lysopc A C20:3 [extracellular] → 1-Dihomo-Linolenoylglycerophosphocholine (20:3, Delta 8, 11, 14), Lysopc A C20:3 [cytosol] | several | 3.6.3.44, 3.6.3.1 | - | 10856719
Transport of 1-Eicosatetraenoylglycerophosphocholine (Delta 8, 11, 14, 17), Sn1-Lpc (20:4) | ATP [cytosol] + H2O [cytosol] + 1-Eicosatetraenoylglycerophosphocholine (Delta 8, 11, 14, 17), Sn1-Lpc (20:4) [cytosol] → ADP [cytosol] + H+ [cytosol] + Pi [cytosol] + 1-Eicosatetraenoylglycerophosphocholine (Delta 8, 11, 14, 17), Sn1-Lpc (20:4) [extracellular] | several | 3.6.3.44, 3.6.3.1 | ABCB4 or ATP8B1 or ATP8B2 or ABCA1 or ATP10A | 9070263, 11355874, 25947375
Transport of 1-Eicosatetraenoylglycerophosphocholine (Delta 8, 11, 14, 17), Sn1-Lpc (20:4), Vescicular | 1-Eicosatetraenoylglycerophosphocholine (Delta 8, 11, 14, 17), Sn1-Lpc (20:4) [extracellular] → 1-Eicosatetraenoylglycerophosphocholine (Delta 8, 11, 14, 17), Sn1-Lpc (20:4) [cytosol] | several | 3.6.3.44, 3.6.3.1 | - | 10856719
Transport of 1-Eicosapentenoylglycerophosphocholine (Delta 5, 8, 11, 14, 17), Sn1-Lpc (20:5) | ATP [cytosol] + H2O [cytosol] + 1-Eicosapentenoylglycerophosphocholine (Delta 5, 8, 11, 14, 17), Sn1-Lpc (20:5) [cytosol] → ADP [cytosol] + H+ [cytosol] + Pi [cytosol] + 1-Eicosapentenoylglycerophosphocholine (Delta 5, 8, 11, 14, 17), Sn1-Lpc (20:5) [extracellular] | several | 3.6.3.44, 3.6.3.1 | ABCB4 or ATP8B1 or ATP8B2 or ABCA1 or ATP10A | 9070263, 11355874, 25947375
Transport of 1-Eicosapentenoylglycerophosphocholine (Delta 5, 8, 11, 14, 17), Sn1-Lpc (20:5), Vescicular | 1-Eicosapentenoylglycerophosphocholine (Delta 5, 8, 11, 14, 17), Sn1-Lpc (20:5) [extracellular] → 1-Eicosapentenoylglycerophosphocholine (Delta 5, 8, 11, 14, 17), Sn1-Lpc (20:5) [cytosol] | several | 3.6.3.44, 3.6.3.1 | - | 10856719
Transport of 1-Docosatetraenoylglycerophosphocholine (Delta 7, 10, 13, 16), Sn1-Lpc (22:4) | ATP [cytosol] + H2O [cytosol] + 1-Docosatetraenoylglycerophosphocholine (Delta 7, 10, 13, 16), Sn1-Lpc (22:4) [cytosol] → ADP [cytosol] + H+ [cytosol] + Pi [cytosol] + 1-Docosatetraenoylglycerophosphocholine (Delta 7, 10, 13, 16), Sn1-Lpc (22:4) [extracellular] | several | 3.6.3.44, 3.6.3.1 | ABCB4 or ATP8B1 or ATP8B2 or ABCA1 or ATP10A | 9070263, 11355874, 25947375
Transport of 1-Docosatetraenoylglycerophosphocholine (Delta 7, 10, 13, 16), Sn1-Lpc (22:4), Vescicular | 1-Docosatetraenoylglycerophosphocholine (Delta 7, 10, 13, 16), Sn1-Lpc (22:4) [extracellular] → 1-Docosatetraenoylglycerophosphocholine (Delta 7, 10, 13, 16), Sn1-Lpc (22:4) [cytosol] | several | 3.6.3.44, 3.6.3.1 | - | 10856719
Transport of 1-Docosapentenoylglycerophosphocholine (Delta 7, 10, 13, 16, 19), Sn1-Lpc (22:5)-W3 | ATP [cytosol] + H2O [cytosol] + 1-Docosapentenoylglycerophosphocholine (Delta 7, 10, 13, 16, 19), Sn1-Lpc (22:5)-W3 [cytosol] → ADP [cytosol] + H+ [cytosol] + Pi [cytosol] + 1-Docosapentenoylglycerophosphocholine (Delta 7, 10, 13, 16, 19), Sn1-Lpc (22:5)-W3 [extracellular] | several | 3.6.3.44, 3.6.3.1 | ABCB4 or ATP8B1 or ATP8B2 or ABCA1 or ATP10A | 9070263, 11355874, 25947375
Transport of 1-Docosapentenoylglycerophosphocholine (Delta 7, 10, 13, 16, 19), Sn1-Lpc (22:5)-W3, Vescicular | 1-Docosapentenoylglycerophosphocholine (Delta 7, 10, 13, 16, 19), Sn1-Lpc (22:5)-W3 [extracellular] → 1-Docosapentenoylglycerophosphocholine (Delta 7, 10, 13, 16, 19), Sn1-Lpc (22:5)-W3 [cytosol] | several | 3.6.3.44, 3.6.3.1 | - | 10856719
Transport of 1-Docosapentenoylglycerophosphocholine (Delta 4, 7, 10, 13, 16), Sn1-Lpc (22:5)-W6 | ATP [cytosol] + H2O [cytosol] + 1-Docosapentenoylglycerophosphocholine (Delta 4, 7, 10, 13, 16), Sn1-Lpc (22:5)-W6 [cytosol] → ADP [cytosol] + H+ [cytosol] + Pi [cytosol] + 1-Docosapentenoylglycerophosphocholine (Delta 4, 7, 10, 13, 16), Sn1-Lpc (22:5)-W6 [extracellular] | several | 3.6.3.44, 3.6.3.1 | ABCB4 or ATP8B1 or ATP8B2 or ABCA1 or ATP10A | 9070263, 11355874, 25947375
Transport of 1-Docosapentenoylglycerophosphocholine (Delta 4, 7, 10, 13, 16), Sn1-Lpc (22:5)-W6, Vescicular | 1-Docosapentenoylglycerophosphocholine (Delta 4, 7, 10, 13, 16), Sn1-Lpc (22:5)-W6 [extracellular] → 1-Docosapentenoylglycerophosphocholine (Delta 4, 7, 10, 13, 16), Sn1-Lpc (22:5)-W6 [cytosol] | several | 3.6.3.44, 3.6.3.1 | - | 10856719
Transport of 1-Lignocericylglycerophosphocholine (24:0), Lysopc A C24 | ATP [cytosol] + H2O [cytosol] + 1-Lignocericylglycerophosphocholine (24:0), Lysopc A C24 [cytosol] → ADP [cytosol] + H+ [cytosol] + Pi [cytosol] + 1-Lignocericylglycerophosphocholine (24:0), Lysopc A C24 [extracellular] | several | 3.6.3.44, 3.6.3.1 | ABCB4 or ATP8B1 or ATP8B2 or ABCA1 or ATP10A | 9070263, 11355874, 25947375
Transport of 1-Lignocericylglycerophosphocholine (24:0), Lysopc A C24, Vescicular | 1-Lignocericylglycerophosphocholine (24:0), Lysopc A C24 [extracellular] → 1-Lignocericylglycerophosphocholine (24:0), Lysopc A C24 [cytosol] | several | 3.6.3.44, 3.6.3.1 | - | 10856719
Transport of 1-Oleoylglycerophosphocholine (Delta 9) | ATP [cytosol] + H2O [cytosol] + 1-Oleoylglycerophosphocholine (Delta 9) [cytosol] → ADP [cytosol] + H+ [cytosol] + Pi [cytosol] + 1-Oleoylglycerophosphocholine (Delta 9) [extracellular] | several | 3.6.3.44, 3.6.3.1 | ABCB4 or ATP8B1 or ATP8B2 or ABCA1 or ATP10A | 9070263, 11355874, 25947375
Transport of 1-Oleoylglycerophosphocholine (Delta 9), Vescicular | 1-Oleoylglycerophosphocholine (Delta 9) [extracellular] → 1-Oleoylglycerophosphocholine (Delta 9) [cytosol] | several | 3.6.3.44, 3.6.3.1 | - | 10856719
Transport of 1-Palmitoleoylglycerophosphocholine (Delta 9) | ATP [cytosol] + H2O [cytosol] + 1-Palmitoleoylglycerophosphocholine (Delta 9) [cytosol] → ADP [cytosol] + H+ [cytosol] + Pi [cytosol] + 1-Palmitoleoylglycerophosphocholine (Delta 9) [extracellular] | several | 3.6.3.44, 3.6.3.1 | ABCB4 or ATP8B1 or ATP8B2 or ABCA1 or ATP10A | 9070263, 11355874, 25947375
Transport of 1-Palmitoleoylglycerophosphocholine (Delta 9), Vescicular | 1-Palmitoleoylglycerophosphocholine (Delta 9) [extracellular] → 1-Palmitoleoylglycerophosphocholine (Delta 9) [cytosol] | several | 3.6.3.44, 3.6.3.1 | - | 10856719
Transport of 1-Stearoylglycerophosphocholine | ATP [cytosol] + H2O [cytosol] + 1-Stearoylglycerophosphocholine [cytosol] → ADP [cytosol] + H+ [cytosol] + Pi [cytosol] + 1-Stearoylglycerophosphocholine [extracellular] | several | 3.6.3.44, 3.6.3.1 | ABCB4 or ATP8B1 or ATP8B2 or ABCA1 or ATP10A | 9070263, 11355874, 25947375
Transport of 1-Stearoylglycerophosphocholine, Vescicular | 1-Stearoylglycerophosphocholine [extracellular] → 1-Stearoylglycerophosphocholine [cytosol] | several | 3.6.3.44, 3.6.3.1 | - | 10856719
Transport of 1-Didecanoylglycerophosphoethanolamine (C12:0 Pe) | ATP [cytosol] + H2O [cytosol] + 1-Didecanoylglycerophosphoethanolamine (C12:0 Pe) [cytosol] → ADP [cytosol] + H+ [cytosol] + Pi [cytosol] + 1-Didecanoylglycerophosphoethanolamine (C12:0 Pe) [extracellular] | several | 3.6.3.1 | ATP11A or ATP11C | 25947375
Transport of 1-Didecanoylglycerophosphoethanolamine (C12:0 Pe), Vescicular | 1-Didecanoylglycerophosphoethanolamine (C12:0 Pe) [extracellular] → 1-Didecanoylglycerophosphoethanolamine (C12:0 Pe) [cytosol] | several | 3.6.3.44, 3.6.3.1 | - | 10856719
Transport of 1-Tridecanoylglycerophosphoethanolamine (C13:0 Pe) | ATP [cytosol] + H2O [cytosol] + 1-Tridecanoylglycerophosphoethanolamine (C13:0 Pe) [cytosol] → ADP [cytosol] + H+ [cytosol] + Pi [cytosol] + 1-Tridecanoylglycerophosphoethanolamine (C13:0 Pe) [extracellular] | several | 3.6.3.1 | ATP11A or ATP11C | 25947375
Transport of 1-Tridecanoylglycerophosphoethanolamine (C13:0 Pe), Vescicular | 1-Tridecanoylglycerophosphoethanolamine (C13:0 Pe) [extracellular] → 1-Tridecanoylglycerophosphoethanolamine (C13:0 Pe) [cytosol] | several | 3.6.3.44, 3.6.3.1 | - | 10856719
Transport of 1-Myristoylglycerophosphoethanolamine (C14:0 Pe) | ATP [cytosol] + H2O [cytosol] + 1-Myristoylglycerophosphoethanolamine (C14:0 Pe) [cytosol] → ADP [cytosol] + H+ [cytosol] + Pi [cytosol] + 1-Myristoylglycerophosphoethanolamine (C14:0 Pe) [extracellular] | several | 3.6.3.1 | ATP11A or ATP11C | 25947375
Transport of 1-Myristoylglycerophosphoethanolamine (C14:0 Pe), Vescicular | 1-Myristoylglycerophosphoethanolamine (C14:0 Pe) [extracellular] → 1-Myristoylglycerophosphoethanolamine (C14:0 Pe) [cytosol] | several | 3.6.3.44, 3.6.3.1 | - | 10856719
Transport of 1-Pentadecanoylglycerophosphoethanolamine (C15:0 Pe) | ATP [cytosol] + H2O [cytosol] + 1-Pentadecanoylglycerophosphoethanolamine (C15:0 Pe) [cytosol] → ADP [cytosol] + H+ [cytosol] + Pi [cytosol] + 1-Pentadecanoylglycerophosphoethanolamine (C15:0 Pe) [extracellular] | several | 3.6.3.1 | ATP11A or ATP11C | 25947375
Transport of 1-Pentadecanoylglycerophosphoethanolamine (C15:0 Pe), Vescicular | 1-Pentadecanoylglycerophosphoethanolamine (C15:0 Pe) [extracellular] → 1-Pentadecanoylglycerophosphoethanolamine (C15:0 Pe) [cytosol] | several | 3.6.3.44, 3.6.3.1 | - | 10856719
Transport of 1-Hexadecenoylglycerophosphoethanolamine (C16:1 Pe, Delta 9) | ATP [cytosol] + H2O [cytosol] + 1-Hexadecenoylglycerophosphoethanolamine (C16:1 Pe, Delta 9) [cytosol] → ADP [cytosol] + H+ [cytosol] + Pi [cytosol] + 1-Hexadecenoylglycerophosphoethanolamine (C16:1 Pe, Delta 9) [extracellular] | several | 3.6.3.1 | ATP11A or ATP11C | 25947375
Transport of 1-Hexadecenoylglycerophosphoethanolamine (C16:1 Pe, Delta 9), Vescicular | 1-Hexadecenoylglycerophosphoethanolamine (C16:1 Pe, Delta 9) [extracellular] → 1-Hexadecenoylglycerophosphoethanolamine (C16:1 Pe, Delta 9) [cytosol] | several | 3.6.3.44, 3.6.3.1 | - | 10856719
Transport of 1-Heptadecanoylglycerophosphoethanolamine (C17:0 Pe) | ATP [cytosol] + H2O [cytosol] + 1-Heptadecanoylglycerophosphoethanolamine (C17:0 Pe) [cytosol] → ADP [cytosol] + H+ [cytosol] + Pi [cytosol] + 1-Heptadecanoylglycerophosphoethanolamine (C17:0 Pe) [extracellular] | several | 3.6.3.1 | ATP11A or ATP11C | 25947375
Transport of 1-Heptadecanoylglycerophosphoethanolamine (C17:0 Pe), Vescicular | 1-Heptadecanoylglycerophosphoethanolamine (C17:0 Pe) [extracellular] → 1-Heptadecanoylglycerophosphoethanolamine (C17:0 Pe) [cytosol] | several | 3.6.3.44, 3.6.3.1 | - | 10856719
1-Eicosatrienoylglycerophosphoethanolamine (Delta 11, 14, 17), Lpe (20:3) | ATP [cytosol] + H2O [cytosol] + 1-Eicosatrienoylglycerophosphoethanolamine (Delta 11, 14, 17), Lpe (20:3) [cytosol] → ADP [cytosol] + H+ [cytosol] + Pi [cytosol] + 1-Eicosatrienoylglycerophosphoethanolamine (Delta 11, 14, 17), Lpe (20:3) [extracellular] | several | 3.6.3.1 | ATP11A or ATP11C | 25947375
1-Eicosatrienoylglycerophosphoethanolamine (Delta 11, 14, 17), Lpe (20:3), Vescicular | 1-Eicosatrienoylglycerophosphoethanolamine (Delta 11, 14, 17), Lpe (20:3) [extracellular] → 1-Eicosatrienoylglycerophosphoethanolamine (Delta 11, 14, 17), Lpe (20:3) [cytosol] | several | 3.6.3.44, 3.6.3.1 | - | 10856719
Transport of 1-Docosahexenoylglyceroethanolamine (Delta 4, 7, 10, 13, 16, 19), Lpe (22:6) | ATP [cytosol] + H2O [cytosol] + 1-Docosahexenoylglyceroethanolamine (Delta 4, 7, 10, 13, 16, 19), Lpe (22:6) [cytosol] → ADP [cytosol] + H+ [cytosol] + Pi [cytosol] + 1-Docosahexenoylglyceroethanolamine (Delta 4, 7, 10, 13, 16, 19), Lpe (22:6) [extracellular] | several | 3.6.3.1 | ATP11A or ATP11C | 25947375
Transport of 1-Docosahexenoylglyceroethanolamine (Delta 4, 7, 10, 13, 16, 19), Lpe (22:6), Vescicular | 1-Docosahexenoylglyceroethanolamine (Delta 4, 7, 10, 13, 16, 19), Lpe (22:6) [extracellular] → 1-Docosahexenoylglyceroethanolamine (Delta 4, 7, 10, 13, 16, 19), Lpe (22:6) [cytosol] | several | 3.6.3.44, 3.6.3.1 | - | 10856719
Transport of 2-Linoleoylglycerophosphoethanolamine | ATP [cytosol] + H2O [cytosol] + 2-Linoleoylglycerophosphoethanolamine [cytosol] → ADP [cytosol] + H+ [cytosol] + Pi [cytosol] + 2-Linoleoylglycerophosphoethanolamine [extracellular] | several | 3.6.3.1 | ATP11A or ATP11C | 25947375
Transport of 2-Linoleoylglycerophosphoethanolamine, Vescicular | 2-Linoleoylglycerophosphoethanolamine [extracellular] → 2-Linoleoylglycerophosphoethanolamine [cytosol] | several | 3.6.3.44, 3.6.3.1 | - | 10856719
Transport of 1-Arachidonoyl-Sn-Glycero-3-Phosphoethanolamine | ATP [cytosol] + H2O [cytosol] + 1-Arachidonoyl-Sn-Glycero-3-Phosphoethanolamine [cytosol] → ADP [cytosol] + H+ [cytosol] + Pi [cytosol] + 1-Arachidonoyl-Sn-Glycero-3-Phosphoethanolamine [extracellular] | several | 3.6.3.1 | ATP11A or ATP11C | 25947375
Transport of 1-Arachidonoyl-Sn-Glycero-3-Phosphoethanolamine, Vescicular | 1-Arachidonoyl-Sn-Glycero-3-Phosphoethanolamine [extracellular] → 1-Arachidonoyl-Sn-Glycero-3-Phosphoethanolamine [cytosol] | several | 3.6.3.44, 3.6.3.1 | - | 10856719
Transport of 1-Dihomo-Linolenoylglycerophosphoethanolamine (20:3, Delta 8, 11, 14) | ATP [cytosol] + H2O [cytosol] + 1-Dihomo-Linolenoylglycerophosphoethanolamine (20:3, Delta 8, 11, 14) [cytosol] → ADP [cytosol] + H+ [cytosol] + Pi [cytosol] + 1-Dihomo-Linolenoylglycerophosphoethanolamine (20:3, Delta 8, 11, 14) [extracellular] | several | 3.6.3.1 | ATP11A or ATP11C | 25947375
Transport of 1-Dihomo-Linolenoylglycerophosphoethanolamine (20:3, Delta 8, 11, 14), Vescicular | 1-Dihomo-Linolenoylglycerophosphoethanolamine (20:3, Delta 8, 11, 14) [extracellular] → 1-Dihomo-Linolenoylglycerophosphoethanolamine (20:3, Delta 8, 11, 14) [cytosol] | several | 3.6.3.44, 3.6.3.1 | - | 10856719
Transport of 1-Linoleoylglycerophosphoethanolamine (Delta 9, 12) | ATP [cytosol] + H2O [cytosol] + 1-Linoleoylglycerophosphoethanolamine (Delta 9,12) [cytosol] → ADP [cytosol] + H+ [cytosol] + Pi [cytosol] + 1-Linoleoylglycerophosphoethanolamine (Delta 9,12) [extracellular] | several | 3.6.3.1 | ATP11A or ATP11C | 25947375
Transport of 1-Linoleoylglycerophosphoethanolamine (Delta 9, 12), Vescicular | 1-Linoleoylglycerophosphoethanolamine (Delta 9,12) [extracellular] → 1-Linoleoylglycerophosphoethanolamine (Delta 9,12) [cytosol] | several | 3.6.3.44, 3.6.3.1 | - | 10856719
Transport of 1-Palmitoylglycerophosphoethanolamine | ATP [cytosol] + H2O [cytosol] + 1-Palmitoylglycerophosphoethanolamine [cytosol] → ADP [cytosol] + H+ [cytosol] + Pi [cytosol] + 1-Palmitoylglycerophosphoethanolamine [extracellular] | several | 3.6.3.1 | ATP11A or ATP11C | 25947375
Transport of 1-Palmitoylglycerophosphoethanolamine, Vescicular | 1-Palmitoylglycerophosphoethanolamine [extracellular] → 1-Palmitoylglycerophosphoethanolamine [cytosol] | several | 3.6.3.1 | - | 10856719
Transport of 1-Oleoylglycerophosphoethanolamine (Delta 9) | ATP [cytosol] + H2O [cytosol] + 1-Oleoylglycerophosphoethanolamine (Delta 9) [cytosol] → ADP [cytosol] + H+ [cytosol] + Pi [cytosol] + 1-Oleoylglycerophosphoethanolamine (Delta 9) [extracellular] | several | 3.6.3.1 | ATP11A or ATP11C | 25947375
Transport of 1-Oleoylglycerophosphoethanolamine (Delta 9), Vescicular | 1-Oleoylglycerophosphoethanolamine (Delta 9) [extracellular] → 1-Oleoylglycerophosphoethanolamine (Delta 9) [cytosol] | several | 3.6.3.1 | - | 10856719
Transport of 1-Palmitoylglycerophosphocholine | ATP [cytosol] + H2O [cytosol] + 1-Palmitoylglycerophosphocholine [cytosol] → ADP [cytosol] + H+ [cytosol] + Pi [cytosol] + 1-Palmitoylglycerophosphocholine [extracellular] | several | 3.6.3.44, 3.6.3.1 | ABCB4 or ATP8B1 or ATP8B2 or ABCA1 or ATP10A | 9070263, 11355874, 25947375
Transport of 1-Palmitoylglycerophosphocholine, Vescicular | 1-Palmitoylglycerophosphocholine [extracellular] → 1-Palmitoylglycerophosphocholine [cytosol] | several | 3.6.3.44, 3.6.3.1 | - | 10856719
Transport of 1-Stearoylglycerophosphoethanolamine | ATP [cytosol] + H2O [cytosol] + 1-Stearoylglycerophosphoethanolamine [cytosol] → ADP [cytosol] + H+ [cytosol] + Pi [cytosol] + 1-Stearoylglycerophosphoethanolamine [extracellular] | several | 3.6.3.1 | ATP11A or ATP11C | 25947375
Transport of 1-Stearoylglycerophosphoethanolamine, Vescicular | 1-Stearoylglycerophosphoethanolamine [extracellular] → 1-Stearoylglycerophosphoethanolamine [cytosol] | several | 3.6.3.1 | - | 10856719
Transport of Sphingomyelin (D18:0/24:1) | Sm (D18:0/24:1), Sphingomyelin [cytosol] → Sm (D18:0/24:1), Sphingomyelin [extracellular] | several | - | - | -
Transport of Sphingomyelin (D18:0/24:1) Vescicular Transport | Sm (D18:0/24:1), Sphingomyelin [extracellular] → Sm (D18:0/24:1), Sphingomyelin [cytosol] | several | 3.6.3.1 | - | 11581500, 10856719
Transport of Sphingomyelin (D18:0/24:1), Active Transport | ATP [cytosol] + H2O [cytosol] + Sm (D18:0/24:1), Sphingomyelin [cytosol] → ADP [cytosol] + H+ [cytosol] + Pi [cytosol] + Sm (D18:0/24:1), Sphingomyelin [extracellular] | several | 3.6.3.44 | ABCB1 or ABCC1 | -
Transport of Sphingomyelin (D18:1/14:0) | Sm (D18:1/14:0), Sphingomyelin [cytosol] → Sm (D18:1/14:0), Sphingomyelin [extracellular] | several | - | - | -
Transport of Sphingomyelin (D18:1/14:0), Vescicular Transport | Sm (D18:1/14:0), Sphingomyelin [extracellular] → Sm (D18:1/14:0), Sphingomyelin [cytosol] | several | 3.6.3.1 | - | 11581500, 10856719
Transport of Sphingomyelin (D18:1/14:0), Active Transport | ATP [cytosol] + H2O [cytosol] + Sm (D18:1/14:0), Sphingomyelin [cytosol] → ADP [cytosol] + H+ [cytosol] + Pi [cytosol] + Sm (D18:1/14:0), Sphingomyelin [extracellular] | several | 3.6.3.44 | ABCB1 or ABCC1 | -
Transport of Sphingomyelin (D18:1/15:0) | Sm (D18:1/15:0), Sphingomyelin [cytosol] → Sm (D18:1/15:0), Sphingomyelin [extracellular] | several | - | - | -
Transport of Sphingomyelin (D18:1/15:0), Vescicular Transport | Sm (D18:1/15:0), Sphingomyelin [extracellular] → Sm (D18:1/15:0), Sphingomyelin [cytosol] | several | 3.6.3.1 | - | 11581500, 10856719
Transport of Sphingomyelin (D18:1/15:0), Active Transport | ATP [cytosol] + H2O [cytosol] + Sm (D18:1/15:0), Sphingomyelin [cytosol] → ADP [cytosol] + H+ [cytosol] + Pi [cytosol] + Sm (D18:1/15:0), Sphingomyelin [extracellular] | several | 3.6.3.44 | ABCB1 or ABCC1 | -
Transport of Sphingomyelin (D18:1/16:0) | Sm (D18:1/16:0), Sphingomyelin [cytosol] → Sm (D18:1/16:0), Sphingomyelin [extracellular] | several | - | - | -
Transport of Sphingomyelin (D18:1/16:0), Vescicular Transport | Sm (D18:1/16:0), Sphingomyelin [extracellular] → Sm (D18:1/16:0), Sphingomyelin [cytosol] | several | 3.6.3.1 | - | 11581500, 10856719
Transport of Sphingomyelin (D18:1/16:0), Active Transport | ATP [cytosol] + H2O [cytosol] + Sm (D18:1/16:0), Sphingomyelin [cytosol] → ADP [cytosol] + H+ [cytosol] + Pi [cytosol] + Sm (D18:1/16:0), Sphingomyelin [extracellular] | several | 3.6.3.44 | ABCB1 or ABCC1 | -
Transport of Sphingomyelin (D18:1/16:1) | Sm (D18:1/16:1), Sphingomyelin [cytosol] → Sm (D18:1/16:1), Sphingomyelin [extracellular] | several | - | - | -
Transport of Sphingomyelin (D18:1/16:1), Vescicular Transport | Sm (D18:1/16:1), Sphingomyelin [extracellular] → Sm (D18:1/16:1), Sphingomyelin [cytosol] | several | 3.6.3.1 | - | 11581500, 10856719
Transport of Sphingomyelin (D18:1/16:1), Active Transport | ATP [cytosol] + H2O [cytosol] + Sm (D18:1/16:1), Sphingomyelin [cytosol] → ADP [cytosol] + H+ [cytosol] + Pi [cytosol] + Sm (D18:1/16:1), Sphingomyelin [extracellular] | several | 3.6.3.44 | ABCB1 or ABCC1 | -
Transport of Sphingomyelin (D18:1/17:0) | Sm (D18:1/17:0), Sphingomyelin [cytosol] → Sm (D18:1/17:0), Sphingomyelin [extracellular] | several | 2.3.1.13 | - | -
Transport of Sphingomyelin (D18:1/17:0), Vescicular | Sm (D18:1/17:0), Sphingomyelin [extracellular] → Sm (D18:1/17:0), Sphingomyelin [cytosol] | several | 3.6.3.1 | - | 11581500, 10856719
Transport of Sphingomyelin (D18:1/17:0), Active | ATP [cytosol] + H2O [cytosol] + Sm (D18:1/17:0), Sphingomyelin [cytosol] → ADP [cytosol] + H+ [cytosol] + Pi [cytosol] + Sm (D18:1/17:0), Sphingomyelin [extracellular] | several | 3.6.3.44 | ABCB1 or ABCC1 | -
Transport of Sphingomyelin (D18:1/18:0) | Sm (D18:1/18:0), Sphingomyelin [cytosol] → Sm (D18:1/18:0), Sphingomyelin [extracellular] | several | - | - | -
Transport of Sphingomyelin (D18:1/18:0), Vescicular | Sm (D18:1/18:0), Sphingomyelin [extracellular] → Sm (D18:1/18:0), Sphingomyelin [cytosol] | several | - | - | 11581500, 10856719
Transport of Sphingomyelin (D18:1/18:0), Active | ATP [cytosol] + H2O [cytosol] + Sm (D18:1/18:0), Sphingomyelin [cytosol] → ADP [cytosol] + H+ [cytosol] + Pi [cytosol] + Sm (D18:1/18:0), Sphingomyelin [extracellular] | several | 3.6.3.44 | ABCB1 or ABCC1 | -
Transport of Sphingomyelin (D18:1/18:1) | Sm (D18:1/18:1), Sphingomyelin [cytosol] → Sm (D18:1/18:1), Sphingomyelin [extracellular] | several | - | - | -
Transport of Sphingomyelin (D18:1/18:1), Vescicular | Sm (D18:1/18:1), Sphingomyelin [extracellular] → Sm (D18:1/18:1), Sphingomyelin [cytosol] | several | - | - | 11581500, 10856719
Transport of Sphingomyelin (D18:1/18:1), Active | ATP [cytosol] + H2O [cytosol] + Sm (D18:1/18:1), Sphingomyelin [cytosol] → ADP [cytosol] + H+ [cytosol] + Pi [cytosol] + Sm (D18:1/18:1), Sphingomyelin [extracellular] | several | 3.6.3.44 | ABCB1 or ABCC1 | -
Transport of Sphingomyelin (D18:1/20:0) | Sm (D18:1/20:0), Sphingomyelin [cytosol] → Sm (D18:1/20:0), Sphingomyelin [extracellular] | several | - | - | -
Transport of Sphingomyelin (D18:1/20:0), Vescicular | Sm (D18:1/20:0), Sphingomyelin [extracellular] → Sm (D18:1/20:0), Sphingomyelin [cytosol] | several | - | - | 11581500, 10856719
Transport of Sphingomyelin (D18:1/20:0), Active | ATP [cytosol] + H2O [cytosol] + Sm (D18:1/20:0), Sphingomyelin [cytosol] → ADP [cytosol] + H+ [cytosol] + Pi [cytosol] + Sm (D18:1/20:0), Sphingomyelin [extracellular] | several | 3.6.3.44 | ABCB1 or ABCC1 | -
Transport of Sphingomyelin (D18:1/20:1) | Sm (D18:1/20:1), Sphingomyelin [cytosol] → Sm (D18:1/20:1), Sphingomyelin [extracellular] | several | - | - | -
Transport of Sphingomyelin (D18:1/20:1), Vescicular | Sm (D18:1/20:1), Sphingomyelin [extracellular] → Sm (D18:1/20:1), Sphingomyelin [cytosol] | several | - | - | 11581500, 10856719
Transport of Sphingomyelin (D18:1/20:1), Active | ATP [cytosol] + H2O [cytosol] + Sm (D18:1/20:1), Sphingomyelin [cytosol] → ADP [cytosol] + H+ [cytosol] + Pi [cytosol] + Sm (D18:1/20:1), Sphingomyelin [extracellular] | several | 3.6.3.44 | ABCB1 or ABCC1 | -
Transport of Sphingomyelin (D18:1/21:0) | Sm (D18:1/21:0), Sphingomyelin [cytosol] → Sm (D18:1/21:0), Sphingomyelin [extracellular] | several | - | - | -
Transport of Sphingomyelin (D18:1/21:0), Vescicular | Sm (D18:1/21:0), Sphingomyelin [extracellular] → Sm (D18:1/21:0), Sphingomyelin [cytosol] | several | - | - | 11581500, 10856719
Transport of Sphingomyelin (D18:1/21:0), Active | ATP [cytosol] + H2O [cytosol] + Sm (D18:1/21:0), Sphingomyelin [cytosol] → ADP [cytosol] + H+ [cytosol] + Pi [cytosol] + Sm (D18:1/21:0), Sphingomyelin [extracellular] | several | 3.6.3.44 | ABCB1 or ABCC1 | -
Transport of Sphingomyelin (D18:1/22:0) | Sm (D18:1/22:0), Sphingomyelin [cytosol] → Sm (D18:1/22:0), Sphingomyelin [extracellular] | several | - | - | -
Transport of Sphingomyelin (D18:1/22:0), Vescicular Transport | Sm (D18:1/22:0), Sphingomyelin [extracellular] → Sm (D18:1/22:0), Sphingomyelin [cytosol] | several | - | - | 11581500, 10856719
Transport of Sphingomyelin (D18:1/22:0), Active Transport | ATP [cytosol] + H2O [cytosol] + Sm (D18:1/22:0), Sphingomyelin [cytosol] → ADP [cytosol] + H+ [cytosol] + Pi [cytosol] + Sm (D18:1/22:0), Sphingomyelin [extracellular] | several | 3.6.3.44 | ABCB1 or ABCC1 | -
Transport of Sphingomyelin (D18:1/22:1) | Sm (D18:1/22:1), Sphingomyelin [cytosol] → Sm (D18:1/22:1), Sphingomyelin [extracellular] | several | 2.3.1.13 | - | -
Transport of Sphingomyelin (D18:1/22:1), Vescicular | Sm (D18:1/22:1), Sphingomyelin [extracellular] → Sm (D18:1/22:1), Sphingomyelin [cytosol] | several | - | - | 11581500, 10856719
Transport of Sphingomyelin (D18:1/22:1), Active | ATP [cytosol] + H2O [cytosol] + Sm (D18:1/22:1), Sphingomyelin [cytosol] → ADP [cytosol] + H+ [cytosol] + Pi [cytosol] + Sm (D18:1/22:1), Sphingomyelin [extracellular] | several | 3.6.3.44 | ABCB1 or ABCC1 | -
Transport of Sphingomyelin (D18:1/23:0) | Sm (D18:1/23:0), Sphingomyelin [cytosol] → Sm (D18:1/23:0), Sphingomyelin [extracellular] | several | - | - | -
Transport of Sphingomyelin (D18:1/23:0), Vescicular | Sm (D18:1/23:0), Sphingomyelin [extracellular] → Sm (D18:1/23:0), Sphingomyelin [cytosol] | several | - | - | 11581500, 10856719
Transport of Sphingomyelin (D18:1/23:0), Active | ATP [cytosol] + H2O [cytosol] + Sm (D18:1/23:0), Sphingomyelin [cytosol] → ADP [cytosol] + H+ [cytosol] + Pi [cytosol] + Sm (D18:1/23:0), Sphingomyelin [extracellular] | several | 3.6.3.44 | ABCB1 or ABCC1 | -
Transport of Sphingomyelin (D18:0/24:0) | Sm (D18:0/24:0), Sphingomyelin [cytosol] → Sm (D18:0/24:0), Sphingomyelin [extracellular] | several | - | - | -
Transport of Sphingomyelin (D18:0/24:0), Vescicular Transport | Sm (D18:0/24:0), Sphingomyelin [extracellular] → Sm (D18:0/24:0), Sphingomyelin [cytosol] | several | - | - | 11581500, 10856719
Transport of Sphingomyelin (D18:0/24:0), Active Transport | ATP [cytosol] + H2O [cytosol] + Sm (D18:0/24:0), Sphingomyelin [cytosol] → ADP [cytosol] + H+ [cytosol] + Pi [cytosol] + Sm (D18:0/24:0), Sphingomyelin [extracellular] | several | 3.6.3.44 | ABCB1 or ABCC1 | -
Transport of Sphingomyelin (D18:0/25:0) | Sm (D18:0/25:0), Sphingomyelin [cytosol] → Sm (D18:0/25:0), Sphingomyelin [extracellular] | several | - | - | -
Transport of Sphingomyelin (D18:0/25:0), Vescicular Transport | Sm (D18:0/25:0), Sphingomyelin [extracellular] → Sm (D18:0/25:0), Sphingomyelin [cytosol] | several | - | - | 11581500, 10856719
Transport of Sphingomyelin (D18:0/25:0), Active Transport | ATP [cytosol] + H2O [cytosol] + Sm (D18:0/25:0), Sphingomyelin [cytosol] → ADP [cytosol] + H+ [cytosol] + Pi [cytosol] + Sm (D18:0/25:0), Sphingomyelin [extracellular] | several | 3.6.3.44 | ABCB1 or ABCC1 | -
Transport of 2-Hydroxy-Isocaproate, Extracellular, Uptake | 2-Hydroxy-Isocaproate [extracellular] → 2-Hydroxy-Isocaproate [cytosol] | several | 3.6.3.44 | - | -
Transport of 2-Hydroxy-Isocaproate, Extracellular, Secretion | 2-Hydroxy-Isocaproate [cytosol] → 2-Hydroxy-Isocaproate [extracellular] | several | - | - | -
Facilitated Diffusion via Aquaporin into Extracellular Space | methylamine [cytosol] ⇌ methylamine [extracellular] | several | 3.6.3.44 | AQP8 | 15948717
Transport via Proton Antiport (Ammonium Transporter Rh Type C Or Type B) into Extracellular Space | H+ [cytosol] + methylamine [extracellular] ⇌ H+ [extracellular] + methylamine [cytosol] | several | - | RHBG or RHCG | -
Uptake via Octn2 Transporter into Extracellular Space | Na+ [extracellular] + hexadecenoylcarnitine(9) [extracellular] → hexadecenoylcarnitine(9) [cytosol] + Na+ [cytosol] | several | - | SLC1A5 or SLC22A5 | 9685390, 11306651
Passive Diffusion into Extracellular Space | hexadecenoylcarnitine(9) [cytosol] ⇌ hexadecenoylcarnitine(9) [extracellular] | several | - | - | 26037250
Transport As Vitamin D | calcitriol [extracellular] → calcitriol [cytosol] | several | - | NPC1L1 or SCARB1 or CD36 | -
Assumed Passive Diffusion into Extracellular Space | calcitriol [cytosol] → calcitriol [extracellular] | several | - | - | -
Transport of Apo B, Extracellular | apoB100 [cytosol] → apoB100 [extracellular] | several | - | - | -
Transport of Apo B, Extracellular | apoB100 [extracellular] → apoB100 [cytosol] | several | - | - | -
Transport of Apo C1, Extracellular | apoC1 [cytosol] → apoC1 [extracellular] | several | - | - | -
Transport of Apo C1, Extracellular | apoC1 [extracellular] → apoC1 [cytosol] | several | - | - | -
Transport of Apo C2, Extracellular | apoC2 [cytosol] → apoC2 [extracellular] | several | - | - | -
Transport of Apo C2, Extracellular | apoC2 [extracellular] → apoC2 [cytosol] | several | - | - | -
Transport of Apo C3, Extracellular | apoC3 [cytosol] → apoC3 [extracellular] | several | - | - | -
Transport of Apo C3, Extracellular | apoC3 [extracellular] → apoC3 [cytosol] | several | - | - | -
Transport of Apo E, Extracellular | apoE [cytosol] → apoE [extracellular] | several | - | - | -
Transport of Apo E, Extracellular | apoE [extracellular] → apoE [cytosol] | several | - | - | -
MAR10082 | ATP [cytosol] + H2O [cytosol] + omega-muricholic acid [cytosol] → ADP [cytosol] + H+ [cytosol] + Pi [cytosol] + omega-muricholic acid [extracellular] | several | - | ABCB11 or ABCC3 | 17404808, 19498215
MAR10118 | 2 Na+ [extracellular] + omega-muricholic acid [extracellular] → 2 Na+ [cytosol] + omega-muricholic acid [cytosol] | several | - | SLC10A1 | 17404808, 19498215
MAR10103 | ATP [cytosol] + H2O [cytosol] + hyocholic acid [cytosol] → ADP [cytosol] + H+ [cytosol] + Pi [cytosol] + hyocholic acid [extracellular] | several | - | ABCB11 or ABCC3 | 17404808, 19498215
MAR10119 | 2 Na+ [extracellular] + hyocholic acid [extracellular] → 2 Na+ [cytosol] + hyocholic acid [cytosol] | several | - | SLC10A1 | 17404808, 19498215
MAR10110 | ATP [cytosol] + H2O [cytosol] + dehydrocholic acid [cytosol] → ADP [cytosol] + H+ [cytosol] + Pi [cytosol] + dehydrocholic acid [extracellular] | several | - | ABCB11 or ABCC3 | 17404808, 19498215
MAR10120 | 2 Na+ [extracellular] + dehydrocholic acid [extracellular] → 2 Na+ [cytosol] + dehydrocholic acid [cytosol] | several | - | SLC10A1 | 17404808, 19498215
MAR10125 | ATP [cytosol] + H2O [cytosol] + tauro-hyodeoxycholic acid [cytosol] → ADP [cytosol] + H+ [cytosol] + Pi [cytosol] + tauro-hyodeoxycholic acid [extracellular] | several | - | ABCB11 or ABCC3 | 17404808, 19498215
MAR10127 | 2 Na+ [extracellular] + tauro-hyodeoxycholic acid [extracellular] → 2 Na+ [cytosol] + tauro-hyodeoxycholic acid [cytosol] | several | - | SLC10A1 | 17404808, 19498215

Subsystem: Transport reactions